One subsystem of 2702.476 (emmamglass/bacterialvaginosis_interactions), a genome-scale metabolic model of Gardnerella vaginalis: 12 reactions and 10 genes.
The model file names no subsystems; reactions are grouped by the subsystem or pathway that their identifiers have in BiGG, VMH, KEGG or MetaCyc, so a group may be only a fragment of its pathway.
Gene identifiers with a prefix, such as gvh:HMPREF9231_0061, appear to be sequence matches in KEGG and can belong to other species.

1. N-Acetyl-D-glucosamine-6-phosphate amidohydrolase, EC 3.5.1.25
   N-Acetyl-D-glucosamine 6-phosphate + H2O <=> Acetate + D-Glucosamine phosphate  (cytosol)
   Genes: gvh:HMPREF9231_0061

2. Phosphoglucosamine Mutase, EC 5.4.2.10
   D-Glucosamine phosphate <=> D-Glucosamine1-phosphate  (cytosol)
   Genes: gvg:HMPREF0421_20430

3. Glucosamine-1-Phosphate N-Acetyltransferase, EC 2.3.1.157
   D-Glucosamine1-phosphate + Acetyl-CoA => CoA + H+ + N-Acetyl-D-glucosamine1-phosphate  (cytosol)
   Genes: gvh:HMPREF9231_0599

4. Udp-N-Acetylglucosamine Diphosphorylase, EC 2.7.7.23
   UTP + N-Acetyl-D-glucosamine1-phosphate <=> UDP-N-acetylglucosamine + PPi  (cytosol)
   Genes: gvh:HMPREF9231_0599

5. Phosphoenolpyruvate:Udp-N-Acetyl-D-Glucosamine 1-Carboxyvinyl-Transferase, EC 2.5.1.7
   UDP-N-acetylglucosamine + Phosphoenolpyruvate => UDP-N-acetylglucosamine enolpyruvate + Phosphate  (cytosol)
   Genes: gvh:HMPREF9231_1225

6. UDP-N-acetylmuramate:NADP+ oxidoreductase, EC 1.1.1.158, 1.3.1.98
   NADP + UDP-MurNAc <=> NADPH + H+ + UDP-N-acetylglucosamine enolpyruvate  (cytosol)
   Genes: gvh:HMPREF9231_0227

7. UDP-N-acetylmuramate:NADP+ oxidoreductase, EC 1.1.1.158, 1.3.1.98
   UDP-MurNAc + NAD <=> NADH + H+ + UDP-N-acetylglucosamine enolpyruvate  (cytosol)
   Genes: gvh:HMPREF9231_0227

8. UDP-N-acetyl-D-glucosamine 2-epimerase, EC 5.1.3.14
   UDP-N-acetylglucosamine <=> UDP-N-acetyl-D-mannosamine  (cytosol)

9. D-Glucosamine-6-Phosphate Aminohydrolase (Ketol Isomerizing), EC 3.5.99.6
   H2O + D-Glucosamine phosphate <=> NH3 + 6-O-phosphonato-beta-D-fructofuranose  (cytosol)
   Genes: gvh:HMPREF9231_0060

10. N-Acetyl-D-glucosamine 6-phosphate 2-epimerase, EC 5.1.3.9
   N-Acetyl-D-glucosamine 6-phosphate <=> N-Acetylmannosamine 6-phosphate  (cytosol)
   Genes: gvg:HMPREF0421_20175

11. chitobiose N-acetylglucosaminohydrolase, EC 3.2.1.52
   Chitobiose + H2O <=> 2 N-Acetyl-beta-D-glucosamine  (cytosol)
   Genes: gdj:Gdia_1396 or acel:acsn021_26320

12. Udp-4-Deoxy-4-Formamido-L-Arabinose:Undecaprenyl-Phosphate 4-Deoxy-4-Formamido-L-Arabinosyltransferase, EC 2.4.2.-, 2.7.8.30
   UDP-L-Ara4FN + H+ + Undecaprenylphosphate <=> Undecaprenyl phosphate alpha-L-Ara4FN + UDP  (cytosol)
   Genes: pmai:CF386_11325

Subsystem: Amino sugar and nucleotide sugar metabolism